One subsystem of P1_A10 (Mvgnu/glyclact), a genome-scale metabolic model of an organism or community that the file does not name: 3 reactions and 1 gene.
The model file names no subsystems; reactions are grouped by the subsystem or pathway that their identifiers have in BiGG, VMH, KEGG or MetaCyc, so a group may be only a fragment of its pathway.

- D-Glucose 6-phosphate -> 1D-myo-Inositol 1-phosphate in the cytosol. Myo Inositol 1 phosphate synthase (EC 5.5.1.4), no gene assigned. MetaNetX MNXR101571.
- D-Glucose 6-phosphate <-> 1D-myo-Inositol 3-phosphate in the cytosol. 1D-myo-inositol-3-phosphate lyase (isomerizing) (EC 5.5.1.4), no gene assigned. Rhea 10716, 10717; KEGG R07324; MetaNetX MNXR101575.
- H2O + 1D-myo-Inositol 3-phosphate -> Myo-Inositol + Phosphate in the cytosol. 1D-myo-Inositol 3-phosphate phosphohydrolase (EC 3.1.3.25), encoded by BGGIACJH_02299. Rhea 30739, 30740; KEGG R01187; MetaNetX MNXR101574.

Subsystem: Inositol phosphate metabolism